# Cardiolipin Biosynthesis CL(a-13:0/i-16:0/18:2(9Z,11Z)/a-21:0)[rac] (SMP0438920)

Organism: Homo sapiens
Category: Metabolite Pathway / Metabolic

## Description
Cardiolipin (CL) is an important component of the inner mitochondrial membrane where it constitutes about 20% of the total lipid composition. It is essential for the optimal function of numerous enzymes that are involved in mitochondrial energy metabolism (Wikipedia). Cardiolipin biosynthesis occurs mainly in the mitochondria, but there also exists an alternative synthesis route for CDP-diacylglycerol that takes place in the endoplasmic reticulum. This second route may supplement this pathway. All membrane-localized enzymes are coloured dark green in the image. First, dihydroxyacetone phosphate (or glycerone phosphate) from glycolysis is used by the cytosolic enzyme glycerol-3-phosphate dehydrogenase [NAD(+)] to synthesize sn-glycerol 3-phosphate. Second, the mitochondrial outer membrane enzyme glycerol-3-phosphate acyltransferase esterifies an acyl-group to the sn-1 position of sn-glycerol 3-phosphate to form 1-acyl-sn-glycerol 3-phosphate (lysophosphatidic acid or LPA). Third, the enzyme 1-acyl-sn-glycerol-3-phosphate acyltransferase converts LPA into phosphatidic acid (PA or 1,2-diacyl-sn-glycerol 3-phosphate) by esterifying an acyl-group to the sn-2 position of the glycerol backbone. PA is then transferred to the inner mitochondrial membrane to continue cardiolipin synthesis. Fourth, magnesium-dependent phosphatidate cytidylyltransferase catalyzes the conversion of PA into CDP-diacylglycerol. Fifth, CDP-diacylglycerol--glycerol-3-phosphate 3-phosphatidyltransferase synthesizes phosphatidylglycerophosphate (PGP). Sixth, phosphatidylglycerophosphatase and protein-tyrosine phosphatase dephosphorylates PGP to form phosphatidylglycerol (PG). Last, cardiolipin synthase catalyzes the synthesis of cardiolipin by transferring a phosphatidyl group from a second CDP-diacylglycerol to PG. It requires a divalent metal cation cofactor.

## References
PMID 16678169, PMID 21173190, PMID 22409430, PMID 18238778, PMID 24549054, PMID 7772607, PMID 14702039, PMID 17974005